Microbial metabolism in diverse environments - Tenebrio molitor (yellow mealworm)
KEGG pathway tmol01120
Organism: Tenebrio molitor (yellow mealworm) (Eukaryotes > Animals > Insects > Coleoptera)
Projected from a reference pathway through KEGG orthologs, so not all of it need apply to this organism.
Only part of this genome's gene assignments is listed here.
Class: Pathway map

[Pentose phosphate pathway (Pentose phosphate cycle) (module M00004, complete in this genome)]
1. beta-D-Glucose 6-phosphate <=> D-Glucono-1,5-lactone 6-phosphate. beta-D-Glucose 6-phosphate + NADP+ <=> D-Glucono-1,5-lactone 6-phosphate + NADPH + H+ (R02736, EC 1.1.1.363, 1.1.1.49). Catalysed by glucose-6-phosphate 1-dehydrogenase: Zw (138140116). Alternatively: beta-D-Glucose 6-phosphate + NAD+ <=> D-Glucono-1,5-lactone 6-phosphate + NADH + H+ (R10907, EC 1.1.1.363). Catalysed by glucose-6-phosphate 1-dehydrogenase: Zw.
2. D-Glucono-1,5-lactone 6-phosphate <=> 6-Phospho-D-gluconate. D-Glucono-1,5-lactone 6-phosphate + H2O <=> 6-Phospho-D-gluconate (R02035, EC 3.1.1.31). Catalysed by 6-phosphogluconolactonase: Pgls (138138106).
3. 6-Phospho-D-gluconate <=> D-Ribulose 5-phosphate. 6-Phospho-D-gluconate + NADP+ <=> D-Ribulose 5-phosphate + CO2 + NADPH + H+ (R01528, EC 1.1.1.44). Catalysed by 6-phosphogluconate dehydrogenase: Pgd (138131388). Alternatively: 6-Phospho-D-gluconate + NAD+ <=> D-Ribulose 5-phosphate + CO2 + NADH + H+ (R10221, EC 1.1.1.343). Catalysed by 6-phosphogluconate dehydrogenase: Pgd.
4. D-Ribulose 5-phosphate <=> D-Xylulose 5-phosphate (R01529, EC 5.1.3.1). Catalysed by ribulose-phosphate 3-epimerase: Rpe (138136825).
5. From the product of step 3: D-Ribulose 5-phosphate <=> D-Ribose 5-phosphate. D-Ribose 5-phosphate <=> D-Ribulose 5-phosphate (R01056, EC 5.3.1.6). Catalysed by ribose 5-phosphate isomerase A: Rpi (138133233).
6. D-Ribose 5-phosphate + D-Xylulose 5-phosphate <=> Sedoheptulose 7-phosphate + D-Glyceraldehyde 3-phosphate. Sedoheptulose 7-phosphate + D-Glyceraldehyde 3-phosphate <=> D-Ribose 5-phosphate + D-Xylulose 5-phosphate (R01641, EC 2.2.1.1). Catalysed by transketolase: 138140202.
7. Sedoheptulose 7-phosphate + D-Glyceraldehyde 3-phosphate <=> D-Erythrose 4-phosphate + D-Fructose 6-phosphate (R08575, EC 2.2.1.2). Catalysed by transaldolase: Taldo (138134623).
8. D-Erythrose 4-phosphate + D-Xylulose 5-phosphate <=> D-Fructose 6-phosphate + D-Glyceraldehyde 3-phosphate. D-Fructose 6-phosphate + D-Glyceraldehyde 3-phosphate <=> D-Erythrose 4-phosphate + D-Xylulose 5-phosphate (R01067, EC 2.2.1.1). Catalysed by transketolase: 138140202.
9. D-Fructose 6-phosphate <=> alpha-D-Glucose 6-phosphate. alpha-D-Glucose 6-phosphate <=> D-Fructose 6-phosphate (R13199, EC 5.3.1.9). Catalysed by glucose-6-phosphate isomerase: Pgi (138124301).
10. alpha-D-Glucose 6-phosphate <=> beta-D-Glucose 6-phosphate (R02739, EC 5.1.3.15, 5.3.1.9). Catalysed by glucose-6-phosphate 1-epimerase: 138139938; glucose-6-phosphate isomerase: Pgi.

[Reductive pentose phosphate cycle (Calvin cycle) (module M00165, partly present)]
1. CO2 + D-Ribulose 1,5-bisphosphate <=> 3-Phospho-D-glycerate. Reaction R00024.
2. 3-Phospho-D-glycerate <=> 3-Phospho-D-glyceroyl phosphate. ATP + 3-Phospho-D-glycerate <=> ADP + 3-Phospho-D-glyceroyl phosphate (R01512, EC 2.7.2.3). Catalysed by phosphoglycerate kinase: Pgk (138127910).
3. 3-Phospho-D-glyceroyl phosphate <=> D-Glyceraldehyde 3-phosphate. Reaction R01061 or R01063.
4. D-Glyceraldehyde 3-phosphate <=> Glycerone phosphate (R01015, EC 5.3.1.1). Catalysed by triosephosphate isomerase (TIM): Tpi (138133787).
5. D-Glyceraldehyde 3-phosphate + Glycerone phosphate <=> D-Fructose 1,6-bisphosphate. D-Fructose 1,6-bisphosphate <=> Glycerone phosphate + D-Glyceraldehyde 3-phosphate (R01068, EC 4.1.2.13). Catalysed by fructose-bisphosphate aldolase, class I: Ald1 (138128943).
6. D-Fructose 1,6-bisphosphate <=> D-Fructose 6-phosphate. D-Fructose 1,6-bisphosphate + H2O <=> D-Fructose 6-phosphate + Orthophosphate (R00762, EC 3.1.3.11). Catalysed by fructose-1,6-bisphosphatase I: 138131858, fbp (138134816).
7. D-Fructose 6-phosphate + D-Glyceraldehyde 3-phosphate <=> D-Erythrose 4-phosphate + D-Xylulose 5-phosphate. Reaction R01067 (138140202), as in step 8 of module M00004.
8. D-Erythrose 4-phosphate + Glycerone phosphate <=> Sedoheptulose 1,7-bisphosphate. Sedoheptulose 1,7-bisphosphate <=> Glycerone phosphate + D-Erythrose 4-phosphate (R01829, EC 4.1.2.13). Catalysed by fructose-bisphosphate aldolase, class I: Ald1.
9. From the product of step 7: D-Erythrose 4-phosphate + D-Fructose 6-phosphate <=> Sedoheptulose 7-phosphate + D-Glyceraldehyde 3-phosphate. Reaction R08575 (Taldo), as in step 7 of module M00004.
10. From the product of step 8: Sedoheptulose 1,7-bisphosphate <=> Sedoheptulose 7-phosphate. Reaction R01845.
11. Sedoheptulose 7-phosphate + D-Glyceraldehyde 3-phosphate <=> D-Ribose 5-phosphate + D-Xylulose 5-phosphate. Reaction R01641 (138140202), as in step 6 of module M00004.
12. D-Ribose 5-phosphate <=> D-Ribulose 5-phosphate. Reaction R01056 (Rpi), as in step 5 of module M00004.
13. From the product of step 11: D-Xylulose 5-phosphate <=> D-Ribulose 5-phosphate. Reaction R01529 (Rpe), as in step 4 of module M00004.
14. D-Ribulose 5-phosphate <=> D-Ribulose 1,5-bisphosphate. Reaction R01523.

[Further reactions]
- Acetyl-CoA <=> Malonyl-CoA. ATP + Acetyl-CoA + HCO3- <=> ADP + Orthophosphate + Malonyl-CoA (R00742, EC 6.4.1.2). Catalysed by acetyl-CoA carboxylase / biotin carboxylase 1: ACC (138129342).
- 3-Hydroxypropionyl-CoA <=> Propenoyl-CoA. 3-Hydroxypropionyl-CoA <=> Propenoyl-CoA + H2O (R03045, EC 4.2.1.17). Catalysed by enoyl-CoA hydratase: Echs1 (138138006); enoyl-CoA hydratase / long-chain 3-hydroxyacyl-CoA dehydrogenase: Mtpalpha (138130558).
- Propanoyl-CoA <=> (S)-Methylmalonyl-CoA. ATP + Propanoyl-CoA + HCO3- <=> ADP + Orthophosphate + (S)-Methylmalonyl-CoA (R01859, EC 6.4.1.3). Catalysed by propionyl-CoA carboxylase alpha subunit: 138130506; propionyl-CoA carboxylase beta subunit: 138131587.
- Succinate <=> Fumarate. Quinone + Succinate <=> Hydroquinone + Fumarate (R02164, EC 1.3.5.1). Catalysed by succinate dehydrogenase (ubiquinone) flavoprotein subunit: 138134039, SdhA (138139126); succinate dehydrogenase (ubiquinone) iron-sulfur subunit: SdhB (138125299), 138130859; succinate dehydrogenase (ubiquinone) cytochrome b560 subunit: 138135191; succinate dehydrogenase (ubiquinone) membrane anchor subunit: SdhD (138123030).
- Fumarate <=> (S)-Malate. (S)-Malate <=> Fumarate + H2O (R01082, EC 4.2.1.2). Catalysed by fumarate hydratase, class II: 138131221.
- Crotonoyl-CoA <=> (S)-3-Hydroxybutanoyl-CoA. (S)-3-Hydroxybutanoyl-CoA <=> Crotonoyl-CoA + H2O (R03026, EC 4.2.1.17). Catalysed by enoyl-CoA hydratase: Echs1; enoyl-CoA hydratase / long-chain 3-hydroxyacyl-CoA dehydrogenase: Mtpalpha.
- (S)-3-Hydroxybutanoyl-CoA <=> Acetoacetyl-CoA. (S)-3-Hydroxybutanoyl-CoA + NAD+ <=> Acetoacetyl-CoA + NADH + H+ (R01975, EC 1.1.1.35). Catalysed by 3-hydroxyacyl-CoA dehydrogenase: 138139354.
- Acetoacetyl-CoA <=> Acetyl-CoA. 2 Acetyl-CoA <=> CoA + Acetoacetyl-CoA (R00238, EC 2.3.1.9). Catalysed by acetyl-CoA C-acetyltransferase: Acat1 (138135605), Acat2 (138139987).
- Pyruvate <=> Oxaloacetate. ATP + Pyruvate + HCO3- <=> ADP + Orthophosphate + Oxaloacetate (R00344, EC 6.4.1.1). Catalysed by pyruvate carboxylase: PCB (138133367).
- Oxaloacetate <=> (S)-Malate. (S)-Malate + NAD+ <=> Oxaloacetate + NADH + H+ (R00342, EC 1.1.1.37). Catalysed by malate dehydrogenase: Mdh1 (138133878); malate dehydrogenase: 138132962.
- Citrate <=> Acetyl-CoA. ATP + Citrate + CoA <=> ADP + Orthophosphate + Acetyl-CoA + Oxaloacetate (R00352, EC 2.3.3.8). Catalysed by ATP citrate (pro-S)-lyase: ATPCL (138129507).
- Oxaloacetate + Acetyl-CoA <=> Citrate. Citrate + CoA <=> Acetyl-CoA + H2O + Oxaloacetate (R00351, EC 2.3.3.1). Catalysed by citrate synthase: 138131445.
- Glutaryl-CoA <=> Crotonoyl-CoA. Glutaryl-CoA + Electron-transferring flavoprotein <=> Crotonoyl-CoA + Reduced electron-transferring flavoprotein + CO2 (R02488, EC 1.3.8.6). Catalysed by glutaryl-CoA dehydrogenase: 138139785.
- L-2-Aminoadipate <=> 2-Oxoadipate. L-2-Aminoadipate + 2-Oxoglutarate <=> 2-Oxoadipate + L-Glutamate (R01939, EC 2.6.1.39). Catalysed by kynurenine/2-aminoadipate aminotransferase: 138123707.
- Glycine <=> L-Serine. 5,10-Methylenetetrahydrofolate + Glycine + H2O <=> Tetrahydrofolate + L-Serine (R00945, EC 2.1.2.1). Catalysed by glycine hydroxymethyltransferase: Shmt (138138946).
- L-Serine <=> Hydroxypyruvate. L-Serine + Glyoxylate <=> Hydroxypyruvate + Glycine (R00588, EC 2.6.1.45). Catalysed by alanine-glyoxylate transaminase / serine-glyoxylate transaminase / serine-pyruvate transaminase: 138126211, 138126213, 138126652, 138137787.
- D-Glycerate <=> 2-Phospho-D-glycerate. D-Glycerate + ATP <=> 2-Phospho-D-glycerate + ADP (R08572, EC 2.7.1.165). Catalysed by glycerate 2-kinase: 138133427.
- 2-Phospho-D-glycerate <=> Phosphoenolpyruvate. 2-Phospho-D-glycerate <=> Phosphoenolpyruvate + H2O (R00658, EC 4.2.1.11). Catalysed by enolase 1/2/3: Eno (138125289).
- 5-Carboxy-2-pentenoyl-CoA <=> (3S)-3-Hydroxyadipyl-CoA. 5-Carboxy-2-pentenoyl-CoA + H2O <=> (3S)-3-Hydroxyadipyl-CoA (R06942, EC 4.2.1.17). Catalysed by enoyl-CoA hydratase: Echs1; enoyl-CoA hydratase / long-chain 3-hydroxyacyl-CoA dehydrogenase: Mtpalpha.
- (3S)-3-Hydroxyadipyl-CoA <=> 3-Oxoadipyl-CoA. (3S)-3-Hydroxyadipyl-CoA + NAD+ <=> 3-Oxoadipyl-CoA + NADH + H+ (R06941, EC 1.1.1.35). Catalysed by 3-hydroxyacyl-CoA dehydrogenase: 138139354.
- Oxaloacetate <=> L-Aspartate. L-Aspartate + 2-Oxoglutarate <=> Oxaloacetate + L-Glutamate (R00355, EC 2.6.1.1). Catalysed by aspartate aminotransferase, cytoplasmic: 138132215; aspartate aminotransferase, mitochondrial: Got2 (138130642).
- Pyruvate <=> L-Alanine. L-Alanine + 2-Oxoglutarate <=> Pyruvate + L-Glutamate (R00258, EC 2.6.1.2). Catalysed by alanine transaminase: 138141363.
- Acetate <=> Acetyl-CoA. ATP + Acetate + CoA <=> AMP + Diphosphate + Acetyl-CoA (R00235, EC 6.2.1.1). Catalysed by acetyl-CoA synthetase: AcCoAS (138123123).
- Formate + Tetrahydrofolate <=> 10-Formyltetrahydrofolate. Tetrahydrofolate + Formate + ATP <=> ADP + Orthophosphate + 10-Formyltetrahydrofolate (R00943, EC 6.3.4.3). Catalysed by methylenetetrahydrofolate dehydrogenase (NADP+) / methenyltetrahydrofolate cyclohydrolase / formyltetrahydrofolate synthetase: pug (138123365), 138123367.
- 10-Formyltetrahydrofolate <=> 5,10-Methenyltetrahydrofolate. 5,10-Methenyltetrahydrofolate + H2O <=> 10-Formyltetrahydrofolate + H+ (R01655, EC 3.5.4.9). Catalysed by methylenetetrahydrofolate dehydrogenase (NADP+) / methenyltetrahydrofolate cyclohydrolase / formyltetrahydrofolate synthetase: pug, 138123367.
- 5,10-Methenyltetrahydrofolate <=> 5,10-Methylenetetrahydrofolate. 5,10-Methylenetetrahydrofolate + NADP+ <=> 5,10-Methenyltetrahydrofolate + NADPH (R01220, EC 1.5.1.5). Catalysed by methylenetetrahydrofolate dehydrogenase (NADP+) / methenyltetrahydrofolate cyclohydrolase / formyltetrahydrofolate synthetase: pug, 138123367.
- (2R)-3-Sulfolactate <=> 3-Sulfopyruvate. (2R)-3-Sulfolactate + NAD+ <=> 3-Sulfopyruvate + NADH + H+ (R07136, EC 1.1.1.37). Catalysed by malate dehydrogenase: Mdh1; malate dehydrogenase: 138132962.
- 3-Oxopropanoate <=> Acetyl-CoA. 3-Oxopropanoate + CoA + NAD+ <=> Acetyl-CoA + CO2 + NADH + H+ (R00705, EC 1.2.1.18, 1.2.1.27). Catalysed by malonate-semialdehyde dehydrogenase (acetylating) / methylmalonate-semialdehyde dehydrogenase: 138134228.
- 3-Oxopropanoate <=> Acetyl-CoA. 3-Oxopropanoate + CoA + NADP+ <=> Acetyl-CoA + CO2 + NADPH + H+ (R00706, EC 1.2.1.18). Catalysed by malonate-semialdehyde dehydrogenase (acetylating) / methylmalonate-semialdehyde dehydrogenase: 138134228.
- D-Fructose 6-phosphate <=> D-Fructose 1,6-bisphosphate. ATP + D-Fructose 6-phosphate <=> ADP + D-Fructose 1,6-bisphosphate (R00756, EC 2.7.1.11). Catalysed by 6-phosphofructokinase 1: Pfk (138131527).
- (S)-Malate <=> Pyruvate + CO2. (S)-Malate + NADP+ <=> Pyruvate + CO2 + NADPH + H+ (R00216, EC 1.1.1.40). Catalysed by malate dehydrogenase (oxaloacetate-decarboxylating)(NADP+): Men (138135698), Men-b (138135699).
- Sulfate <=> Adenylyl sulfate. ATP + Sulfate <=> Diphosphate + Adenylyl sulfate (R00529, EC 2.7.7.4). Catalysed by 3'-phosphoadenosine 5'-phosphosulfate synthase: Papss (138126522).
- Adenylyl sulfate <=> 3'-Phosphoadenylyl sulfate. ATP + Adenylyl sulfate <=> ADP + 3'-Phosphoadenylyl sulfate (R00509, EC 2.7.1.25). Catalysed by 3'-phosphoadenosine 5'-phosphosulfate synthase: Papss.
- Acetaldehyde <=> Acetate. Acetaldehyde + NAD+ + H2O <=> Acetate + NADH + H+ (R00710, EC 1.2.1.3). Catalysed by aldehyde dehydrogenase (NAD+): 138137522, 138138888; aldehyde dehydrogenase family 7 member A1: Aldh7A1 (138136647).
- Acetaldehyde <=> Acetate. Acetaldehyde + NADP+ + H2O <=> Acetate + NADPH + H+ (R00711, EC 1.2.1.5). Catalysed by aldehyde dehydrogenase (NAD(P)+): 138138885.
- Glycolate <=> Glyoxylate. Glycolate + Oxygen <=> Glyoxylate + Hydrogen peroxide (R00475, EC 1.1.3.15). Catalysed by (S)-2-hydroxy-acid oxidase: Hao (138130474).
- 3-Hydroxypropanoate <=> 3-Oxopropanoate. 3-Hydroxypropanoate + NAD+ <=> 3-Oxopropanoate + NADH + H+ (R01608, EC 1.1.1.59). Catalysed by 3-hydroxyisobutyrate/3-hydroxypropionate dehydrogenase: 138123632.
- Succinate <=> Succinyl-CoA. ITP + Succinate + CoA <=> IDP + Orthophosphate + Succinyl-CoA (R00727, EC 6.2.1.4). Catalysed by succinyl-CoA synthetase alpha subunit: 138122792, Scsalpha1 (138139865); succinyl-CoA synthetase beta subunit: ScsbetaA (138130144), ScsbetaG (138139975).
- Fumarate + Acetoacetate <=> 4-Fumarylacetoacetate. Acetoacetate + Fumarate <=> 4-Fumarylacetoacetate + H2O (R01364, EC 3.7.1.2). Catalysed by fumarylacetoacetase: Faa (138123581).
- Pyruvate <=> Acetyl-CoA. Pyruvate + CoA + NAD+ <=> Acetyl-CoA + CO2 + NADH + H+ (R00209, EC 1.2.1.104). Catalysed by pyruvate dehydrogenase E1 component subunit beta: Pdhb (138137321); dihydrolipoyl dehydrogenase: 138125443; pyruvate dehydrogenase E2 component (dihydrolipoyllysine-residue acetyltransferase): muc (138138374).
- Oxaloacetate <=> Phosphoenolpyruvate. GTP + Oxaloacetate <=> GDP + Phosphoenolpyruvate + CO2 (R00431, EC 4.1.1.32). Catalysed by phosphoenolpyruvate carboxykinase (GTP): 138124418.
- Oxaloacetate <=> Phosphoenolpyruvate. ITP + Oxaloacetate <=> IDP + Phosphoenolpyruvate + CO2 (R00726, EC 4.1.1.32). Catalysed by phosphoenolpyruvate carboxykinase (GTP): 138124418.
- L-Glutamate <=> L-Glutamine. 2 L-Glutamate + NAD+ <=> L-Glutamine + 2-Oxoglutarate + NADH + H+ (R00093, EC 1.4.1.14). Catalysed by glutamate synthase (NADH): 138131751.
- 2-Oxoglutarate <=> Succinyl-CoA. 2-Oxoglutarate + CoA + NAD+ <=> Succinyl-CoA + CO2 + NADH + H+ (R08549, EC 1.2.1.105). Catalysed by 2-oxoglutarate dehydrogenase E1 component: 138132077; dihydrolipoyl dehydrogenase: 138125443; 2-oxoglutarate dehydrogenase E2 component (dihydrolipoamide succinyltransferase): 138123214.
- L-Glutamate <=> 4-Aminobutanoate. L-Glutamate <=> 4-Aminobutanoate + CO2 (R00261, EC 4.1.1.15). Catalysed by glutamate decarboxylase: Gad1 (138123580).
- 4-Aminobutanoate <=> Succinate semialdehyde. 4-Aminobutanoate + 2-Oxoglutarate <=> Succinate semialdehyde + L-Glutamate (R01648, EC 2.6.1.19). Catalysed by 4-aminobutyrate aminotransferase / (S)-3-amino-2-methylpropionate transaminase: 138125983, 138126051.
- L-Glutamate <=> L-Glutamyl-tRNA(Glu). tRNA(Glu) + L-Glutamate + ATP <=> L-Glutamyl-tRNA(Glu) + Diphosphate + AMP (R05578, EC 6.1.1.17). Catalysed by glutamyl-tRNA synthetase: GluRS-m (138130062); bifunctional glutamyl/prolyl-tRNA synthetase: GluProRS (138122594).
- 5-Aminolevulinate <=> Porphobilinogen. 2 5-Aminolevulinate <=> Porphobilinogen + 2 H2O (R00036, EC 4.2.1.24). Catalysed by porphobilinogen synthase: Pbgs (138123909).
- Porphobilinogen <=> Hydroxymethylbilane. 4 Porphobilinogen + H2O <=> Hydroxymethylbilane + 4 Ammonia (R00084, EC 2.5.1.61). Catalysed by hydroxymethylbilane synthase: l(3)02640 (138130752).
- Hydroxymethylbilane <=> Uroporphyrinogen III. Hydroxymethylbilane <=> Uroporphyrinogen III + H2O (R03165, EC 4.2.1.75). Catalysed by uroporphyrinogen-III synthase: 138126813.
- Isocitrate <=> 2-Oxoglutarate. Isocitrate + NAD+ <=> 2-Oxoglutarate + CO2 + NADH + H+ (R00709, EC 1.1.1.41). Catalysed by isocitrate dehydrogenase (NAD+): Idh3b (138125798), 138132089.
- 3-Phospho-D-glycerate <=> 3-Phosphonooxypyruvate. 3-Phospho-D-glycerate + NAD+ <=> 3-Phosphonooxypyruvate + NADH + H+ (R01513, EC 1.1.1.95). Catalysed by D-3-phosphoglycerate dehydrogenase / 2-oxoglutarate reductase: 138130912.
- D-Ribose 5-phosphate <=> 5-Phospho-alpha-D-ribose 1-diphosphate. ATP + D-Ribose 5-phosphate <=> AMP + 5-Phospho-alpha-D-ribose 1-diphosphate (R01049, EC 2.7.6.1). Catalysed by ribose-phosphate pyrophosphokinase: Prps (138122121).
- L-2-Aminoadipate 6-semialdehyde <=> L-2-Aminoadipate. L-2-Aminoadipate 6-semialdehyde + NAD+ + H2O <=> L-2-Aminoadipate + NADH + H+ (R03102, EC 1.2.1.31). Catalysed by aldehyde dehydrogenase family 7 member A1: Aldh7A1.
- L-2-Aminoadipate 6-semialdehyde <=> L-2-Aminoadipate. L-2-Aminoadipate 6-semialdehyde + NADP+ + H2O <=> L-2-Aminoadipate + NADPH + H+ (R03103, EC 1.2.1.31). Catalysed by aldehyde dehydrogenase family 7 member A1: Aldh7A1.
- L-Serine <=> 5,10-Methylenetetrahydromethanopterin. L-Serine + 5,6,7,8-Tetrahydromethanopterin <=> 5,10-Methylenetetrahydromethanopterin + Glycine + H2O (R09099, EC 2.1.2.1). Catalysed by glycine hydroxymethyltransferase: Shmt.
- 2-Phospho-D-glycerate <=> 3-Phospho-D-glycerate (R01518, EC 5.4.2.11). Catalysed by 2,3-bisphosphoglycerate-dependent phosphoglycerate mutase: 138140495.
- alpha-D-Glucose 6-phosphate <=> beta-D-Fructose 6-phosphate (R02740, EC 5.3.1.9). Catalysed by glucose-6-phosphate isomerase: Pgi.
- Homogentisate <=> 4-Maleylacetoacetate. Homogentisate + Oxygen <=> 4-Maleylacetoacetate (R02519, EC 1.13.11.5). Catalysed by homogentisate 1,2-dioxygenase: hgo (138138179).
- 4-Maleylacetoacetate <=> 4-Fumarylacetoacetate (R03181, EC 5.2.1.2). Catalysed by maleylacetoacetate isomerase: 138122841.
- 3-Fumarylpyruvate <=> Fumarate + Pyruvate. 3-Fumarylpyruvate + H2O <=> Fumarate + Pyruvate (R01085, EC 3.7.1.5). Catalysed by acylpyruvate hydrolase: 138135725.
- S-(Hydroxymethyl)glutathione <=> S-Formylglutathione. S-(Hydroxymethyl)glutathione + NAD+ <=> S-Formylglutathione + NADH + H+ (R06983, EC 1.1.1.284). Catalysed by S-(hydroxymethyl)glutathione dehydrogenase / alcohol dehydrogenase: Fdh (138134682).
- S-Formylglutathione <=> Formate. S-Formylglutathione + H2O <=> Formate + Glutathione (R00527, EC 3.1.2.12). Catalysed by S-formylglutathione hydrolase: 138131202.
- Xanthine <=> Urate. Xanthine + NAD+ + H2O <=> Urate + NADH + H+ (R02103, EC 1.17.1.4). Catalysed by xanthine dehydrogenase/oxidase: 138140196, 138140197.
- Ammonia <=> L-Glutamine. ATP + L-Glutamate + Ammonia <=> ADP + Orthophosphate + L-Glutamine (R00253, EC 6.3.1.2). Catalysed by glutamine synthetase: 138127309.
- 3'-Phosphoadenylyl sulfate <=> Adenylyl sulfate. 3'-Phosphoadenylyl sulfate + H2O <=> Adenylyl sulfate + Orthophosphate (R00508, EC 3.1.3.7). Catalysed by 3'(2'), 5'-bisphosphate nucleotidase: 138123759; Golgi-resident PAP phosphatase: 138124686.
- Sulfite <=> Sulfate. Sulfite + Oxygen + H2O <=> Sulfate + Hydrogen peroxide (R00533, EC 1.8.3.1). Catalysed by sulfite oxidase: shop (138134645).
- Hydrogen sulfide <=> S-Sulfanylglutathione. Hydrogen sulfide + Glutathione + Quinone <=> S-Sulfanylglutathione + Hydroquinone (R11929, EC 1.8.5.8). Catalysed by eukaryotic sulfide quinone oxidoreductase: Sqor (138135335).
- S-Sulfanylglutathione <=> Sulfite. S-Sulfanylglutathione + Oxygen + H2O <=> Glutathione + Sulfite (R08678, EC 1.13.11.18). Catalysed by sulfur dioxygenase: 138132916.
- Methanethiol <=> Hydrogen sulfide. Methanethiol + Oxygen + H2O <=> Hydrogen sulfide + Formaldehyde + Hydrogen peroxide (R01851, EC 1.8.3.4). Catalysed by methanethiol oxidase: 138141156.
- D-Glucose 1-phosphate <=> UDP-glucose. UTP + D-Glucose 1-phosphate <=> Diphosphate + UDP-glucose (R00289, EC 2.7.7.9). Catalysed by UTP--glucose-1-phosphate uridylyltransferase: UGP (138124102).
- UDP-glucose <=> UDP-glucuronate. UDP-glucose + H2O + 2 NAD+ <=> UDP-glucuronate + 2 NADH + 2 H+ (R00286, EC 1.1.1.22). Catalysed by UDPglucose 6-dehydrogenase: sgl (138141484).
- O-Phospho-L-serine <=> L-Serine. O-Phospho-L-serine + H2O <=> L-Serine + Orthophosphate (R00582, EC 3.1.3.3). Catalysed by phosphoserine phosphatase: aay (138133288).
- Ethanol <=> Acetaldehyde. Ethanol + NADP+ <=> Acetaldehyde + NADPH + H+ (R00746, EC 1.1.1.2). Catalysed by alcohol dehydrogenase (NADP+): 138122838.
- Ethanol <=> Acetaldehyde. Ethanol + NAD+ <=> Acetaldehyde + NADH + H+ (R00754, EC 1.1.1.1). Catalysed by S-(hydroxymethyl)glutathione dehydrogenase / alcohol dehydrogenase: Fdh.
- D-Fructose 1-phosphate <=> Glycerone phosphate. D-Fructose 1-phosphate <=> Glycerone phosphate + D-Glyceraldehyde (R02568, EC 4.1.2.13). Catalysed by fructose-bisphosphate aldolase, class I: Ald1.
- alpha-D-Glucose <=> beta-D-Glucose (R01602, EC 5.1.3.3). Catalysed by aldose 1-epimerase: 138140211.
- D-Glucose 1-phosphate <=> alpha-D-Glucose 6-phosphate (R00959, EC 5.4.2.2). Catalysed by phosphoglucomutase: Pgm1 (138127717); phosphoglucomutase / phosphopentomutase: Pgm2a (138126275).
- Butanoyl-CoA <=> Crotonoyl-CoA. Butanoyl-CoA + FAD <=> FADH2 + Crotonoyl-CoA (R01175, EC 1.3.8.1). Catalysed by butyryl-CoA dehydrogenase: Arc42 (138127668), 138138379.
- myo-Inositol <=> 2,4,6/3,5-Pentahydroxycyclohexanone. myo-Inositol + NAD+ <=> 2,4,6/3,5-Pentahydroxycyclohexanone + NADH + H+ (R01183, EC 1.1.1.18). Catalysed by myo-inositol 2-dehydrogenase / D-chiro-inositol 1-dehydrogenase: 138132713.
- Benzoyl phosphate <=> Benzoate. Benzoyl phosphate + H2O <=> Benzoate + Orthophosphate (R01421, EC 3.6.1.7). Catalysed by acylphosphatase: 138124612.
- L-Threonine <=> Glycine. L-Threonine <=> Glycine + Acetaldehyde (R00751, EC 4.1.2.48). Catalysed by threonine aldolase: 138138640.
- (S)-Lactate <=> Pyruvate. (S)-Lactate + NAD+ <=> Pyruvate + NADH + H+ (R00703, EC 1.1.1.27). Catalysed by L-lactate dehydrogenase: Ldh (138138300).
- 6-Hydroxyhexanoic acid <=> Adipate semialdehyde. 6-Hydroxyhexanoic acid + NADP+ <=> Adipate semialdehyde + NADPH + H+ (R05231, EC 1.1.1.2). Catalysed by alcohol dehydrogenase (NADP+): 138122838.
- 3-Hydroxy-3-(4-methylpent-3-en-1-yl)glutaryl-CoA <=> 7-Methyl-3-oxo-6-octenoyl-CoA. 3-Hydroxy-3-(4-methylpent-3-en-1-yl)glutaryl-CoA <=> 7-Methyl-3-oxo-6-octenoyl-CoA + Acetate (R08090, EC 4.1.3.4). Catalysed by hydroxymethylglutaryl-CoA lyase: Hmgcl (138140447).
- 3-Hydroxy-5-methylhex-4-enoyl-CoA <=> 5-Methyl-3-oxo-4-hexenoyl-CoA. 3-Hydroxy-5-methylhex-4-enoyl-CoA + NAD+ <=> 5-Methyl-3-oxo-4-hexenoyl-CoA + NADH + H+ (R08094, EC 1.1.1.35). Catalysed by 3-hydroxyacyl-CoA dehydrogenase: 138139354.
- O-Phospho-L-serine <=> 3-Phosphonooxypyruvate. O-Phospho-L-serine + 2-Oxoglutarate <=> 3-Phosphonooxypyruvate + L-Glutamate (R04173, EC 2.6.1.52). Catalysed by phosphoserine aminotransferase: 138134388.
- Chloroacetaldehyde <=> Chloroacetic acid. Chloroacetaldehyde + NAD+ + H2O <=> Chloroacetic acid + NADH + H+ (R05286, EC 1.2.1.3). Catalysed by aldehyde dehydrogenase (NAD+): 138137522, 138138888.
- trans-3-Chloro-2-propene-1-ol <=> trans-3-Chloroallyl aldehyde. trans-3-Chloro-2-propene-1-ol + NAD+ <=> trans-3-Chloroallyl aldehyde + NADH + H+ (R05233, EC 1.1.1.1). Catalysed by S-(hydroxymethyl)glutathione dehydrogenase / alcohol dehydrogenase: Fdh.
- trans-3-Chloroallyl aldehyde <=> trans-3-Chloroacrylic acid. trans-3-Chloroallyl aldehyde + H2O <=> trans-3-Chloroacrylic acid + 2 H+ (R05237, EC 1.2.1.3). Catalysed by aldehyde dehydrogenase (NAD+): 138137522, 138138888.
- cis-3-Chloro-2-propene-1-ol <=> cis-3-Chloroallyl aldehyde. cis-3-Chloro-2-propene-1-ol + NAD+ <=> cis-3-Chloroallyl aldehyde + NADH + H+ (R05234, EC 1.1.1.1). Catalysed by S-(hydroxymethyl)glutathione dehydrogenase / alcohol dehydrogenase: Fdh.
- cis-3-Chloroallyl aldehyde <=> cis-3-Chloroacrylic acid. cis-3-Chloroallyl aldehyde + H2O <=> cis-3-Chloroacrylic acid + 2 H+ (R05238, EC 1.2.1.3). Catalysed by aldehyde dehydrogenase (NAD+): 138137522, 138138888.
- Phenylacetaldehyde <=> Phenylacetic acid. Phenylacetaldehyde + NAD+ + H2O <=> Phenylacetic acid + NADH + H+ (R02536, EC 1.2.1.5). Catalysed by aldehyde dehydrogenase (NAD(P)+): 138138885.
- Phenylacetaldehyde <=> Phenylacetic acid. Phenylacetaldehyde + NADP+ + H2O <=> Phenylacetic acid + NADPH + H+ (R02537, EC 1.2.1.5). Catalysed by aldehyde dehydrogenase (NAD(P)+): 138138885.
- 1-Hydroxymethylnaphthalene <=> 1-Naphthaldehyde. 1-Hydroxymethylnaphthalene + NAD+ <=> 1-Naphthaldehyde + NADH + H+ (R06917, EC 1.1.1.1). Catalysed by S-(hydroxymethyl)glutathione dehydrogenase / alcohol dehydrogenase: Fdh.
- (2-Naphthyl)methanol <=> 2-Naphthaldehyde. (2-Naphthyl)methanol + NAD+ <=> 2-Naphthaldehyde + NADH + H+ (R06927, EC 1.1.1.1). Catalysed by S-(hydroxymethyl)glutathione dehydrogenase / alcohol dehydrogenase: Fdh.
- L-Fuconate <=> 2-Dehydro-3-deoxy-L-fuconate. L-Fuconate <=> 2-Dehydro-3-deoxy-L-fuconate + H2O (R03688, EC 4.2.1.68). Catalysed by L-fuconate dehydratase: 138126167.
- 1D-chiro-Inositol <=> 1-Keto-D-chiro-inositol. 1D-chiro-Inositol + NAD+ <=> 1-Keto-D-chiro-inositol + NADH + H+ (R09951, EC 1.1.1.369). Catalysed by myo-inositol 2-dehydrogenase / D-chiro-inositol 1-dehydrogenase: 138132713.

[Other genes on the map]
- Amacr (138130645): alpha-methylacyl-CoA racemase [K01796; EC 5.1.99.4]

[Modules complete in this genome]
- Pentose phosphate pathway (Pentose phosphate cycle) (M00004)
- Pentose phosphate pathway, oxidative phase, glucose-6P => ribulose-5P (M00006)
- Pentose phosphate pathway, non-oxidative phase, fructose-6P => ribose-5P (M00007)
